B_fragilis (behzadk/ParaGEM): Amino acids and related molecules
Organism: an organism or community that the file does not name
5 reactions and 3 genes.
The model file names no subsystems; reactions are grouped by the subsystem or pathway that their identifiers have in BiGG, VMH, KEGG or MetaCyc, so a group may be only a fragment of its pathway.

reaction | equation | compartment | EC | gene rule | PMID
Imidazole glycerol 3 phosphate synthase | L-Glutamine + 5-[(5-phospho-1-deoxyribulos-1-ylamino)methylideneamino]-1-(5-phosphoribosyl)imidazole-4-carboxamide -> 5-Amino-1-(5-Phospho-D-ribosyl)imidazole-4-carboxamide + D-erythro-1-(Imidazol-4-yl)glycerol 3-phosphate + L-Glutamate + 2 H+ | cytosol | 2.4.2.-, 4.1.3.-, 4.3.2. | CAH08583_1 | -
Imidazolonepropionase | H2O + 4-Imidazolone-5-propanoate -> N-Formimidoyl-L-glutamate | cytosol | 3.5.2, 3.5.2.7 | CAH09644_1 | -
5 deoxyribos 5 ylhomocysteinase | H2O + S-Ribosyl-L-homocysteine -> L-Homocysteine + D-Ribose | cytosol | 4.4.1.21 | - | -
L methionine R oxide reductase  trdrd | Reduced thioredoxin + L methionine R oxide -> H2O + L-Methionine + Oxidized thioredoxin | cytosol | - | CAH09069_1 | -
L methionine R oxide  H2O2 | Hydrogen peroxide + L-Methionine -> H2O + L methionine R oxide | cytosol | - | CAH09069_1 | -

Genes: CAH08583_1, CAH09644_1, CAH09069_1